One subsystem of Path2Models BMID000000140269, a genome-scale metabolic model of Pongo abelii: 37 reactions and 63 genes.
The model assigns no subsystems; reactions are grouped by the KEGG pathway of their KEGG reaction, so a group may be only a fragment of its pathway. Arrows are two-way because the pipeline did not curate directions.

1. 5,6-EET hydrolase, EC 3.3.2.10
   H2O + 5,6-EET <-> 5,6-DHET  (intracellular)
   Genes: EPHX2

2. 8,9-EET hydrolase, EC 3.3.2.10
   H2O + 8,9-EET <-> 8,9-DHET  (intracellular)
   Genes: EPHX2

3. 11,12-EET hydrolase, EC 3.3.2.10
   H2O + 11,12-EET <-> 11,12-DHET  (intracellular)
   Genes: EPHX2

4. 14,15-EET hydrolase, EC 3.3.2.10
   H2O + 14,15-EET <-> 14,15-DHET  (intracellular)
   Genes: EPHX2

5. arachidonate:oxygen 5-oxidoreductase, EC 1.13.11.12, 1.13.11.34
   H2O + leukotriene A4(1-) <-> 5(S)-HPTE  (intracellular)
   Genes: ALOX5

6. Glutathione: 5-HPETE oxidoreductase, EC 1.11.1.9
   2 glutathione + 5(S)-HPTE <-> glutathione disulfide(2-) + H2O + 5-hydroxy-6E,8Z,11Z,14Z-icosatetraenoate  (intracellular)
   Genes: GPX3 or GPX2 or GPX1 or GPX6 or GPX5 or GPX7

7. Glutathione: 15-HPETE oxidoreductase, EC 1.11.1.9
   15(S)-HPETE(1-) + 2 glutathione <-> glutathione disulfide(2-) + H2O + 15(S)-HETE(1-)  (intracellular)
   Genes: GPX3 or GPX2 or GPX1 or GPX6 or GPX5 or GPX7

8. Arachidonate:oxygen 5-oxidoreductase, EC 1.13.11.12, 1.13.11.34
   arachidonate + dioxygen <-> 5(S)-HPTE  (intracellular)
   Genes: ALOX5

9. (7E,9E,11Z,14Z)-(5S,6S)-5,6-Epoxyicosa-7,9,11,14-tetraenoate hydrolase, EC 3.3.2.6
   H2O + leukotriene A4(1-) <-> leukotriene B4(1-)  (intracellular)
   Genes: LTA4H

10. (6Z,8E,10E,14Z)-(5S,12R)-5,12-Dihydroxyicosa-6,8,10,14-tetraenoate,NADPH:oxygen oxidoreductase (20-hydroxylating), EC 1.14.13.30
   H(+) + dioxygen + NADPH + leukotriene B4(1-) <-> 20-hydroxy-leukotriene B4(1-) + H2O + NADP(+)  (intracellular)
   Genes: CYP4F11 or CYP4F22

11. R07052, EC 1.14.14.1
   H2O + NADP(+) + 5,6-EET <-> H(+) + arachidonate + dioxygen + NADPH  (intracellular)
   Genes: CYP2C18 or CYP2J2 or CYP2C8 or LOC100457779 or LOC100458142

12. R07051, EC 1.14.14.1
   H2O + NADP(+) + 8,9-EET <-> H(+) + arachidonate + dioxygen + NADPH  (intracellular)
   Genes: CYP2C18 or CYP2J2 or CYP2C8 or LOC100457779 or LOC100458142

13. R07050, EC 1.14.14.1
   H2O + NADP(+) + 11,12-EET <-> H(+) + arachidonate + dioxygen + NADPH  (intracellular)
   Genes: LOC100173781 or 100189632 or CYP2C18 or CYP2J2 or CYP2C8 or LOC100457779 or LOC100458142

14. R07048, EC 1.14.14.1
   H2O + NADP(+) + 14,15-EET <-> H(+) + arachidonate + dioxygen + NADPH  (intracellular)
   Genes: CYP2C18 or CYP2J2 or CYP2C8 or LOC100457779 or LOC100458142

15. R07054, EC 1.14.14.1
   H2O + NADP(+) + 16(R)-HETE <-> H(+) + arachidonate + dioxygen + NADPH  (intracellular)
   Genes: CYP2C18 or CYP2C8

16. Arachidonate:oxygen 8-oxidoreductase, EC 1.13.11.-, 1.13.11.40
   arachidonate + dioxygen <-> (5Z,9E,11Z,14Z)-(8R)-8-hydroperoxyicosa-5,9,11,14-tetraenoate  (intracellular)
   Genes: ALOX15B

17. Arachidonate: oxygen 12-oxidoreductase, EC 1.13.11.-, 1.13.11.31
   arachidonate + dioxygen <-> 12(R)-HPETE  (intracellular)
   Genes: ALOX12B

18. Arachidonic acid:oxygen 1-oxidoreductase, EC 1.14.13.30, 1.14.15.3
   H2O + NADP(+) + 20-HETE <-> H(+) + arachidonate + dioxygen + NADPH  (intracellular)
   Genes: CYP2U1 or CYP4F11 or CYP4F22 or LOC100173781 or 100189632

19. R07046, EC 1.14.14.1
   H2O + NADP(+) + 19(S)-HETE <-> H(+) + arachidonate + dioxygen + NADPH  (intracellular)
   Genes: CYP2U1 or CYP2E1 or CYP2J2

20. arachidonate:oxygen 12-oxidoreductase, EC 1.13.11.31
   arachidonate + dioxygen <-> 12(S)-HPETE(1-)  (intracellular)
   Genes: LOC100448016

21. Arachidonate:oxygen 15-oxidoreductase, EC 1.13.11.33
   arachidonate + dioxygen <-> 15(S)-HPETE(1-)  (intracellular)
   Genes: ALOX15 or ALOX15B

22. R07042, EC 1.14.14.1
   15(S)-HPETE(1-) <-> 15H-11,12-EETA  (intracellular)
   Genes: CYP2C18 or CYP2J2 or CYP2C8

23. R07044, EC 1.14.14.1
   H2O + 15H-11,12-EETA <-> 11,12,15-THETA  (intracellular)
   Genes: CYP2J2

24. R07043, EC 1.14.14.1
   15(S)-HPETE(1-) <-> 11H-14,15-EETA  (intracellular)
   Genes: CYP2C18 or CYP2J2 or CYP2C8

25. R07045, EC 1.14.14.1
   H2O + 11H-14,15-EETA <-> 11,14,15-THETA  (intracellular)
   Genes: CYP2J2

26. Phosphatidylcholine 2-acylhydrolase, EC 3.1.1.4
   arachidonate + 1-acylglycerophosphocholine <-> a 1,2-diacyl-sn-glycero-3-phosphocholine + H2O  (intracellular)
   Genes: PLA2G4A or PLAAT3 or PLA2G4C or PLA2G12B or PLA2G12A or PLA2G6 or PLA2G1B or PLA2G4B or PLA2G4F or PLA2G4E or PLA2G2F or PLA2G4D or 100456441 or PLA2G2D or PLA2G2C or PLA2G2E or PLA2G3 or PLA2G5 or PLB1 or PLA2G2A

27. Arachidonate:oxygen oxidoreductase, EC 1.14.99.1, 5.3.99.2
   arachidonate + 2 dioxygen <-> PGG2  (intracellular)
   Genes: PTGS2 or PTGS1

28. reduced acceptor:prostaglandin G2 oxidoreductase, EC 1.14.99.1
   H2O + prostaglandin H2(1-) + an oxidized electron acceptor <-> AH2 + PGG2  (intracellular)
   Genes: PTGS2 or PTGS1

29. 11-epi-Prostaglandin F2alpha:NADP+ 11-oxidoreductase, EC 1.1.1.188
   H(+) + NADPH + prostaglandin D2(1-) <-> NADP(+) + 11-epi-PGF2a  (intracellular)
   Genes: AKR1C3

30. (5Z,13E)-(15S)-9alpha,11alpha,15-trihydroxyprosta-5,13-dienoate:NADP+ 9-oxidoreductase, EC 1.1.1.184, 1.1.1.189
   H(+) + NADPH + prostaglandin E2 <-> prostaglandin F2alpha(1-) + NADP(+)  (intracellular)
   Genes: CBR1 or CBR3

31. thioredoxin:(5Z,9alpha,11alpha,13E,15S)-9,11-epidioxy-15-hydroxy-prosta-5,13-dienoate oxidoreductase, EC 1.11.1.20
   thioredoxin + prostaglandin H2(1-) <-> prostaglandin F2alpha(1-) + thioredoxin disulfide  (intracellular)
   Genes: PRXL2B

32. (7E,9E,11Z,14Z)-(5S,6S)-5,6-Epoxyicosa-7,9,11,14-tetraenoate:glutathione leukotriene-transferase (epoxide-ring-opening), EC 4.4.1.20
   leukotriene A4(1-) + glutathione <-> leukotriene C4  (intracellular)
   Genes: LTC4S

33. (5-Glutamyl)-peptide:amino-acid 5-glutamyltransferase, EC 2.3.2.2
   H(+) + an L-amino acid + leukotriene C4 <-> 5-L-glutamyl amino acid + leukotriene D4  (intracellular)
   Genes: LOC100441042 or LOC100441416 or LOC100448415 or GGT7 or GGT6

34. (5Z,13E)-(15S)-9alpha,11alpha-Epidioxy-15-hydroxyprosta-5,13- dienoate 6-isomerase, EC 5.3.99.4
   prostaglandin I2(1-) <-> prostaglandin H2(1-)  (intracellular)
   Genes: PTGIS

35. (5Z,13E)-(15S)-9alpha,11alpha-epidioxy-15-hydroxyprosta-5,13- dienoate E-isomerase, EC 5.3.99.3
   prostaglandin H2(1-) <-> prostaglandin E2  (intracellular)
   Genes: PTGES3 or PTGES or PTGES2

36. (5Z,13E)-(15S)-9alpha,11alpha-Epidioxy-15-hydroxyprosta-5,13-thromboxane-A2-isomerase, EC 5.3.99.5
   prostaglandin H2(1-) <-> thromboxane A2(1-)  (intracellular)
   Genes: TBXAS1

37. (5Z,13E)-(15S)-9alpha,11alpha-Epidioxy-15-hydroxyprosta-5,13- dienoate D-isomerase, EC 5.3.99.2
   prostaglandin H2(1-) <-> prostaglandin D2(1-)  (intracellular)
   Genes: HPGDS or PTGDS

Subsystem: Arachidonic acid metabolism